One subsystem of Path2Models BMID000000142129, a genome-scale metabolic model of Streptococcus suis ST1: 22 reactions and 15 genes.
The model assigns no subsystems; reactions are grouped by the KEGG pathway of their KEGG reaction, so a group may be only a fragment of its pathway. Arrows are two-way because the pipeline did not curate directions.

- H2O + L-glutamine zwitterion + 5-phosphoribosyl diphosphate ⇌ diphosphate(3-) + 5-phosphonato-D-ribosylaminium(1-) + L-glutamate in the intracellular. 5-phosphoribosylamine:diphosphate phospho-alpha-D-ribosyltransferase (glutamate-amidating) (EC 2.4.2.14), encoded by SSUST1_0033.
- H2O + 2 ATP + L-glutamine zwitterion + bicarbonate ⇌ 2 H(+) + carbamoyl phosphate(2-) + 2 ADP + L-glutamate + phosphate in the intracellular. hydrogen-carbonate:L-glutamine amido-ligase (ADP-forming, carbamate-phosphorylating) (EC 6.3.5.5), encoded by SSUST1_1043 or SSUST1_1044.
- H(+) + N-carbamoyl-L-aspartate(2-) + phosphate ⇌ carbamoyl phosphate(2-) + L-aspartate(1-) in the intracellular. carbamoyl-phosphate:L-aspartate carbamoyltransferase (EC 2.1.3.2), encoded by SSUST1_1046.
- H(+) + IMP(2-) + L-aspartate(1-) + GTP ⇌ 2 H(+) + GDP(2-) + N(6)-(1,2-dicarboxylatoethyl)-AMP(4-) + phosphate in the intracellular. IMP:L-aspartate ligase (GDP-forming) (EC 6.3.4.4), encoded by SSUST1_1861.
- AMP + fumarate(2-) ⇌ N(6)-(1,2-dicarboxylatoethyl)-AMP(4-) in the intracellular. N6-(1,2-dicarboxyethyl)AMP AMP-lyase (fumarate-forming) (EC 4.3.2.2), encoded by SSUST1_0044.
- H(+) + diphosphate(3-) + AMP + L-asparagine zwitterion ⇌ NH4(+) + ATP + L-aspartate(1-) in the intracellular. L-aspartate:ammonia ligase (AMP-forming) (EC 6.3.1.1, 6.3.5.4), encoded by SSUST1_0468 or SSUST1_0348.
- NH4(+) + L-aspartate(1-) ⇌ L-asparagine zwitterion + H2O in the intracellular. L-Asparagine amidohydrolase (EC 3.5.1.1, 3.5.1.38, 3.5.5.4), encoded by SSUST1_0348 or SSUST1_0468.
- H2O + ATP + L-glutamine zwitterion + L-aspartate(1-) ⇌ H(+) + diphosphate(3-) + AMP + L-asparagine zwitterion + L-glutamate in the intracellular. L-aspartate:L-glutamine amido-ligase (AMP-forming) (EC 6.3.5.4), encoded by SSUST1_0348 or SSUST1_0468.
- pyruvate + L-glutamate ⇌ 2-oxoglutarate + L-alanine zwitterion in the intracellular. L-Alanine:2-oxoglutarate aminotransferase (EC 2.6.1.2), encoded by SSUST1_0353.
- H2O + NADP(+) + L-glutamate ⇌ H(+) + NH4(+) + 2-oxoglutarate + NADPH in the intracellular. L-Glutamate:NADP+ oxidoreductase (deaminating) (EC 1.4.1.13, 1.4.1.2, 1.4.1.3, 1.4.1.4), encoded by SSUST1_0247.
- H2O + NAD(+) + L-glutamate ⇌ H(+) + NADH(2-) + NH4(+) + 2-oxoglutarate in the intracellular. L-glutamate:NAD+ oxidoreductase (deaminating) (EC 1.4.1.2, 1.4.1.3, 1.4.1.4), encoded by SSUST1_0247.
- H(+) + NADH(2-) + 2-oxoglutarate + L-glutamine zwitterion ⇌ NAD(+) + 2 L-glutamate in the intracellular. L-glutamate:NAD+ oxidoreductase (transaminating) (EC 1.4.1.14), encoded by SSUST1_0247.
- H(+) + L-glutamine zwitterion + ADP + phosphate ⇌ NH4(+) + ATP + L-glutamate in the intracellular. L-Glutamate:ammonia ligase (ADP-forming) (EC 6.3.1.2), encoded by SSUST1_0171.
- L-glutamine zwitterion + beta-D-fructofuranose 6-phosphate(2-) ⇌ 2-ammonio-2-deoxy-D-glucopyranose 6-phosphate(1-) + L-glutamate in the intracellular. L-glutamine:D-fructose-6-phosphate isomerase (deaminating) (EC 2.6.1.16), encoded by SSUST1_1264 or SSUST1_1176.
- H2O + L-glutamine zwitterion ⇌ NH4(+) + L-glutamate in the intracellular. L-Glutamine amidohydrolase (EC 1.4.1.13, 1.4.7.1, 3.5.1.2, 3.5.1.38, 4.3.3.6, 6.3.5.4, 6.3.5.5), encoded by SSUST1_0171.
- H(+) + 2-oxoglutarate + L-glutamine zwitterion + NADPH ⇌ NADP(+) + 2 L-glutamate in the intracellular. L-Glutamate:NADP+ oxidoreductase (transaminating) (EC 1.4.1.13), encoded by SSUST1_0247.
- oxaloacetate + L-glutamate ⇌ 2-oxoglutarate + L-aspartate(1-) in the intracellular. L-Aspartate:2-oxoglutarate aminotransferase (EC 2.6.1.1), encoded by SSUST1_0353.
- pyruvate + L-aspartate(1-) ⇌ L-alanine zwitterion + oxaloacetate in the intracellular. L-alanine:oxaloacetate aminotransferase (EC 2.6.1.12), encoded by SSUST1_0353.
- pyruvate + glycine ⇌ L-alanine zwitterion + glyoxylate in the intracellular. L-Alanine:glyoxylate aminotransferase (EC 2.6.1.44), encoded by SSUST1_0353.
- H2O + L-alanine zwitterion + NAD(+) ⇌ H(+) + NADH(2-) + NH4(+) + pyruvate in the intracellular. L-Alanine:NAD+ oxidoreductase (deaminating) (EC 1.4.1.1), encoded by SSUST1_0353.
- 3 H(+) + carbamoyl phosphate(2-) + 2 ADP + phosphate ⇌ CO(2) + NH4(+) + H2O + 2 ATP in the intracellular. Carbon-dioxide:ammonia ligase (ADP-forming,carbamate-phosphorylating) (EC 6.3.4.16), encoded by SSUST1_1184.
- L-argininium(1+) + fumarate(2-) ⇌ (N(omega)-L-arginino)succinate(1-) in the intracellular. 2-(Nomega-L-arginino)succinate arginine-lyase (fumarate-forming) (EC 4.3.2.1), encoded by SSUST1_1909.

Subsystem: Alanine, aspartate and glutamate metabolism